Pathway: Carbon metabolism - Candidatus Fluviicola riflensis
KEGG pathway flu01200
Organism: Candidatus Fluviicola riflensis (Prokaryotes > Bacteria > Bacteroidota > Fluviicola)
Derived from the reference map by orthology, which does not show that the pathway is active here.
Class: Pathway map

Carbon metabolism is the most basic aspect of life. This map presents an overall view of central carbon metabolism, where the number of carbons is shown for each compound denoted by a circle, excluding a cofactor (CoA, CoM, THF, or THMPT) that is replaced by an asterisk. The map contains carbon utilization pathways of glycolysis (map00010), pentose phosphate pathway (map00030), and citrate cycle (map00020), and six known carbon fixation pathways (map00710 and map00720) as well as some pathways of methane metabolism (map00680). The six carbon fixation pathways are: (1) reductive pentose phosphate cycle (Calvin cycle) in plants and cyanobacteria that perform oxygenic photosynthesis, (2) reductive citrate cycle in photosynthetic green sulfur bacteria and some chemolithoautotrophs, (3) 3-hydroxypropionate bi-cycle in photosynthetic green nonsulfur bacteria, two variants of 4-hydroxybutyrate pathways in Crenarchaeota called (4) hydroxypropionate-hydroxybutyrate cycle and (5) dicarboxylate-hydroxybutyrate cycle, and (6) reductive acetyl-CoA pathway in methanogenic bacteria.

## Glycolysis (Embden-Meyerhof pathway), glucose => pyruvate (module M00001, complete in this genome)
1) alpha-D-Glucose => alpha-D-Glucose 6-phosphate. ATP + alpha-D-Glucose <=> ADP + alpha-D-Glucose 6-phosphate (R01786, EC 2.7.1.2). Catalysed by glucokinase: CHH17_06465.
2) alpha-D-Glucose 6-phosphate <=> D-Fructose 6-phosphate (R13199, EC 5.3.1.9). Catalysed by glucose/mannose-6-phosphate isomerase: CHH17_18765.
3) D-Fructose 6-phosphate => D-Fructose 1,6-bisphosphate. ATP + D-Fructose 6-phosphate <=> ADP + D-Fructose 1,6-bisphosphate (R00756, EC 2.7.1.11). Catalysed by 6-phosphofructokinase 1: pfkA (CHH17_03305).
4) D-Fructose 1,6-bisphosphate <=> Glycerone phosphate + D-Glyceraldehyde 3-phosphate (R01068, EC 4.1.2.13). Catalysed by fructose-bisphosphate aldolase, class II: CHH17_05740.
5) Glycerone phosphate <=> D-Glyceraldehyde 3-phosphate. D-Glyceraldehyde 3-phosphate <=> Glycerone phosphate (R01015, EC 5.3.1.1). Catalysed by triosephosphate isomerase (TIM): CHH17_06530.
6) D-Glyceraldehyde 3-phosphate <=> 3-Phospho-D-glyceroyl phosphate. D-Glyceraldehyde 3-phosphate + Orthophosphate + NAD+ <=> 3-Phospho-D-glyceroyl phosphate + NADH + H+ (R01061, EC 1.2.1.12). Catalysed by glyceraldehyde 3-phosphate dehydrogenase (phosphorylating): CHH17_08615, gap (CHH17_09480).
7) 3-Phospho-D-glyceroyl phosphate <=> 3-Phospho-D-glycerate. ATP + 3-Phospho-D-glycerate <=> ADP + 3-Phospho-D-glyceroyl phosphate (R01512, EC 2.7.2.3). Catalysed by phosphoglycerate kinase: pgk (CHH17_18245).
8) 3-Phospho-D-glycerate <=> 2-Phospho-D-glycerate. 2-Phospho-D-glycerate <=> 3-Phospho-D-glycerate (R01518, EC 5.4.2.12). Catalysed by 2,3-bisphosphoglycerate-independent phosphoglycerate mutase: CHH17_01145.
9) 2-Phospho-D-glycerate <=> Phosphoenolpyruvate. 2-Phospho-D-glycerate <=> Phosphoenolpyruvate + H2O (R00658, EC 4.2.1.11). Catalysed by enolase 1/2/3: CHH17_14080.
10) Phosphoenolpyruvate => Pyruvate. ATP + Pyruvate <=> ADP + Phosphoenolpyruvate (R00200, EC 2.7.1.40). Catalysed by pyruvate kinase: pyk (CHH17_00320).

## Citrate cycle (TCA cycle, Krebs cycle) (module M00009, complete in this genome)
1) Acetyl-CoA + Oxaloacetate <=> Citrate. Citrate + CoA <=> Acetyl-CoA + H2O + Oxaloacetate (R00351, EC 2.3.3.1). Catalysed by citrate synthase: CHH17_04985.
2) Citrate => Isocitrate. Citrate <=> cis-Aconitate + H2O (R01325, EC 4.2.1.3). Catalysed by aconitate hydratase: CHH17_15500. Then: Isocitrate <=> cis-Aconitate + H2O (R01900, EC 4.2.1.3). Catalysed by aconitate hydratase: CHH17_15500. Alternatively: Citrate <=> Isocitrate (R01324, EC 4.2.1.3). Catalysed by aconitate hydratase: CHH17_15500.
3) Isocitrate => 2-Oxoglutarate. Isocitrate + NADP+ <=> Oxalosuccinate + NADPH + H+ (R01899, EC 1.1.1.42). Catalysed by isocitrate dehydrogenase: CHH17_14040. Then: Oxalosuccinate <=> 2-Oxoglutarate + CO2 (R00268, EC 1.1.1.42). Catalysed by isocitrate dehydrogenase: CHH17_14040. Alternatively: Isocitrate + NADP+ <=> 2-Oxoglutarate + CO2 + NADPH + H+ (R00267, EC 1.1.1.42). Catalysed by isocitrate dehydrogenase: CHH17_14040.
4) 2-Oxoglutarate + Enzyme N6-(lipoyl)lysine => [Dihydrolipoyllysine-residue succinyltransferase] S-succinyldihydrolipoyllysine. 2-Oxoglutarate + Thiamin diphosphate <=> 3-Carboxy-1-hydroxypropyl-ThPP + CO2 (R00621, EC 1.2.4.2). Catalysed by 2-oxoglutarate dehydrogenase E1 component: CHH17_17575. Then: 3-Carboxy-1-hydroxypropyl-ThPP + Enzyme N6-(lipoyl)lysine <=> [Dihydrolipoyllysine-residue succinyltransferase] S-succinyldihydrolipoyllysine + Thiamin diphosphate (R03316, EC 1.2.4.2). Catalysed by 2-oxoglutarate dehydrogenase E1 component: CHH17_17575. Alternatively: 2-Oxoglutarate + Enzyme N6-(lipoyl)lysine <=> [Dihydrolipoyllysine-residue succinyltransferase] S-succinyldihydrolipoyllysine + CO2 (R01700, EC 1.2.4.2). Catalysed by 2-oxoglutarate dehydrogenase E1 component: CHH17_17575.
5) [Dihydrolipoyllysine-residue succinyltransferase] S-succinyldihydrolipoyllysine => Succinyl-CoA + Enzyme N6-(dihydrolipoyl)lysine. Succinyl-CoA + Enzyme N6-(dihydrolipoyl)lysine <=> CoA + [Dihydrolipoyllysine-residue succinyltransferase] S-succinyldihydrolipoyllysine (R02570, EC 2.3.1.61). Catalysed by 2-oxoglutarate dehydrogenase E2 component (dihydrolipoamide succinyltransferase): CHH17_04635, CHH17_17570.
6) Enzyme N6-(dihydrolipoyl)lysine => Enzyme N6-(lipoyl)lysine. Enzyme N6-(dihydrolipoyl)lysine + NAD+ <=> Enzyme N6-(lipoyl)lysine + NADH + H+ (R07618, EC 1.8.1.4). Catalysed by dihydrolipoyl dehydrogenase: lpdA (CHH17_02600), lpdA (CHH17_05040), CHH17_09695.
7) Succinyl-CoA <=> Succinate. ATP + Succinate + CoA <=> ADP + Orthophosphate + Succinyl-CoA (R00405, EC 6.2.1.5). Catalysed by succinyl-CoA synthetase alpha subunit: CHH17_07275; succinyl-CoA synthetase beta subunit: CHH17_13020.
8) Succinate <=> Fumarate. Quinone + Succinate <=> Hydroquinone + Fumarate (R02164, EC 1.3.5.1). Catalysed by succinate dehydrogenase flavoprotein subunit: sdhA (CHH17_18415); succinate dehydrogenase iron-sulfur subunit: CHH17_18410; succinate dehydrogenase cytochrome b subunit: CHH17_18420.
9) Fumarate <=> (S)-Malate. (S)-Malate <=> Fumarate + H2O (R01082, EC 4.2.1.2). Catalysed by fumarate hydratase, class I: CHH17_17805.
10) (S)-Malate <=> Oxaloacetate. (S)-Malate + NAD+ <=> Oxaloacetate + NADH + H+ (R00342, EC 1.1.1.37). Catalysed by malate dehydrogenase: mdh (CHH17_06380).

## Pentose phosphate pathway, non-oxidative phase, fructose-6P => ribose-5P (module M00007, complete in this genome)
1) D-Fructose 6-phosphate + D-Glyceraldehyde 3-phosphate <=> D-Erythrose 4-phosphate + D-Xylulose 5-phosphate (R01067, EC 2.2.1.1). Catalysed by transketolase: CHH17_09505, CHH17_09515.
2) D-Erythrose 4-phosphate + D-Fructose 6-phosphate <=> Sedoheptulose 7-phosphate + D-Glyceraldehyde 3-phosphate. Sedoheptulose 7-phosphate + D-Glyceraldehyde 3-phosphate <=> D-Erythrose 4-phosphate + D-Fructose 6-phosphate (R08575, EC 2.2.1.2). Catalysed by transaldolase: fsa (CHH17_09000).
3) Sedoheptulose 7-phosphate + D-Glyceraldehyde 3-phosphate <=> D-Ribose 5-phosphate + D-Xylulose 5-phosphate (R01641, EC 2.2.1.1). Catalysed by transketolase: CHH17_09505, CHH17_09515.
4) D-Xylulose 5-phosphate <=> D-Ribulose 5-phosphate. D-Ribulose 5-phosphate <=> D-Xylulose 5-phosphate (R01529, EC 5.1.3.1). Catalysed by ribulose-phosphate 3-epimerase: CHH17_07620, CHH17_08485.
5) D-Ribulose 5-phosphate <=> D-Ribose 5-phosphate. D-Ribose 5-phosphate <=> D-Ribulose 5-phosphate (R01056, EC 5.3.1.6). Catalysed by ribose 5-phosphate isomerase B: rpiB (CHH17_18660).

## Glycine cleavage system (module M00621, complete in this genome)
1) Glycine + Lipoylprotein <=> [Protein]-S8-aminomethyldihydrolipoyllysine + CO2 (R03425, EC 1.4.4.2). Catalysed by glycine cleavage system P protein (glycine dehydrogenase): gcvP (CHH17_00515).
2) [Protein]-S8-aminomethyldihydrolipoyllysine + Tetrahydrofolate <=> Dihydrolipoylprotein + 5,10-Methylenetetrahydrofolate + Ammonia (R04125, EC 2.1.2.10). Catalysed by glycine cleavage system T protein (aminomethyltransferase): gcvT (CHH17_06445).
3) Dihydrolipoylprotein => Lipoylprotein. Dihydrolipoylprotein + NAD+ <=> Lipoylprotein + NADH + H+ (R03815, EC 1.8.1.4). Catalysed by dihydrolipoyl dehydrogenase: lpdA, CHH17_09695.
4) From the substrate of step 2: Glycine + Tetrahydrofolate => Ammonia + 5,10-Methylenetetrahydrofolate. Glycine + Tetrahydrofolate + NAD+ <=> 5,10-Methylenetetrahydrofolate + Ammonia + CO2 + NADH + H+ (R01221, EC 1.4.1.27). Catalysed by glycine cleavage system P protein (glycine dehydrogenase): gcvP; dihydrolipoyl dehydrogenase: lpdA, CHH17_09695; glycine cleavage system T protein (aminomethyltransferase): gcvT; glycine cleavage system H protein: gcvH (CHH17_00640).

## Reductive pentose phosphate cycle (Calvin cycle) (module M00165, partly present)
1) CO2 + D-Ribulose 1,5-bisphosphate => 3-Phospho-D-glycerate. Reaction R00024. No gene is listed for this step.
2) 3-Phospho-D-glycerate <=> 3-Phospho-D-glyceroyl phosphate. Reaction R01512 (pgk), as in step 7 of module M00001.
3) 3-Phospho-D-glyceroyl phosphate <=> D-Glyceraldehyde 3-phosphate. Reaction R01061 (CHH17_08615, gap), as in step 6 of module M00001.
4) D-Glyceraldehyde 3-phosphate <=> Glycerone phosphate. Reaction R01015 (CHH17_06530), as in step 5 of module M00001.
5) D-Glyceraldehyde 3-phosphate + Glycerone phosphate <=> D-Fructose 1,6-bisphosphate. Reaction R01068 (CHH17_05740), as in step 4 of module M00001.
6) D-Fructose 1,6-bisphosphate => D-Fructose 6-phosphate. D-Fructose 1,6-bisphosphate + H2O <=> D-Fructose 6-phosphate + Orthophosphate (R00762, EC 3.1.3.11). Catalysed by fructose-1,6-bisphosphatase I: CHH17_19035.
7) D-Fructose 6-phosphate + D-Glyceraldehyde 3-phosphate <=> D-Erythrose 4-phosphate + D-Xylulose 5-phosphate. Reaction R01067 (CHH17_09505, CHH17_09515), as in step 1 of module M00007.
8) D-Erythrose 4-phosphate + Glycerone phosphate => Sedoheptulose 1,7-bisphosphate. Sedoheptulose 1,7-bisphosphate <=> Glycerone phosphate + D-Erythrose 4-phosphate (R01829, EC 4.1.2.13). Catalysed by fructose-bisphosphate aldolase, class II: CHH17_05740.
9) From the product of step 7: D-Erythrose 4-phosphate + D-Fructose 6-phosphate <=> Sedoheptulose 7-phosphate + D-Glyceraldehyde 3-phosphate. Reaction R08575 (fsa), as in step 2 of module M00007.
10) From the product of step 8: Sedoheptulose 1,7-bisphosphate => Sedoheptulose 7-phosphate. Reaction R01845. No gene is listed for this step.
11) Sedoheptulose 7-phosphate + D-Glyceraldehyde 3-phosphate <=> D-Ribose 5-phosphate + D-Xylulose 5-phosphate. Reaction R01641 (CHH17_09505, CHH17_09515), as in step 3 of module M00007.
12) D-Ribose 5-phosphate <=> D-Ribulose 5-phosphate. Reaction R01056 (rpiB), as in step 5 of module M00007.
13) From the product of step 11: D-Xylulose 5-phosphate <=> D-Ribulose 5-phosphate. Reaction R01529 (CHH17_07620, CHH17_08485), as in step 4 of module M00007.
14) D-Ribulose 5-phosphate => D-Ribulose 1,5-bisphosphate. Reaction R01523. No gene is listed for this step.

## Propanoyl-CoA metabolism, propanoyl-CoA => succinyl-CoA (module M00741, partly present)
1) Propanoyl-CoA => (S)-Methylmalonyl-CoA. ATP + Propanoyl-CoA + HCO3- <=> ADP + Orthophosphate + (S)-Methylmalonyl-CoA (R01859, EC 6.4.1.3). Catalysed by propionyl-CoA carboxylase beta subunit: CHH17_17300.
2) (S)-Methylmalonyl-CoA => (R)-Methylmalonyl-CoA. (R)-Methylmalonyl-CoA <=> (S)-Methylmalonyl-CoA (R02765, EC 5.1.99.1). Catalysed by methylmalonyl-CoA/ethylmalonyl-CoA epimerase: mce (CHH17_17590).
3) (R)-Methylmalonyl-CoA <=> Succinyl-CoA (R00833, EC 5.4.99.2). Catalysed by methylmalonyl-CoA mutase: CHH17_16395, CHH17_16400.

## Serine biosynthesis, glycerate-3P => serine (module M00020, partly present)
1) 3-Phospho-D-glycerate => 3-Phosphonooxypyruvate. 3-Phospho-D-glycerate + NAD+ <=> 3-Phosphonooxypyruvate + NADH + H+ (R01513, EC 1.1.1.95). Catalysed by D-3-phosphoglycerate dehydrogenase / 2-oxoglutarate reductase: CHH17_07950, CHH17_17745.
2) 3-Phosphonooxypyruvate => O-Phospho-L-serine. O-Phospho-L-serine + 2-Oxoglutarate <=> 3-Phosphonooxypyruvate + L-Glutamate (R04173, EC 2.6.1.52). Catalysed by phosphoserine aminotransferase: CHH17_07945.
3) O-Phospho-L-serine => L-Serine. Reaction R00582. No gene is listed for this step.

## Further reactions
* Acetyl-CoA => Malonyl-CoA. ATP + Acetyl-CoA + HCO3- <=> ADP + Orthophosphate + Malonyl-CoA (R00742, EC 6.4.1.2). Catalysed by acetyl-CoA carboxylase, biotin carboxylase subunit: accC (CHH17_16800); acetyl-CoA carboxylase carboxyl transferase subunit alpha: CHH17_13195; acetyl-CoA carboxylase carboxyl transferase subunit beta: CHH17_05735; acetyl-CoA carboxylase biotin carboxyl carrier protein: accB (CHH17_16795).
* Crotonoyl-CoA <=> (S)-3-Hydroxybutanoyl-CoA. (S)-3-Hydroxybutanoyl-CoA <=> Crotonoyl-CoA + H2O (R03026, EC 4.2.1.150). Catalysed by short-chain-enoyl-CoA hydratase: CHH17_00600.
* (S)-3-Hydroxybutanoyl-CoA <=> Acetoacetyl-CoA. (S)-3-Hydroxybutanoyl-CoA + NAD+ <=> Acetoacetyl-CoA + NADH + H+ (R01975, EC 1.1.1.35). Catalysed by 3-hydroxyacyl-CoA dehydrogenase: CHH17_03085.
* Acetoacetyl-CoA <=> Acetyl-CoA. 2 Acetyl-CoA <=> CoA + Acetoacetyl-CoA (R00238, EC 2.3.1.9). Catalysed by acetyl-CoA C-acetyltransferase: CHH17_07525.
* (2S)-Ethylmalonyl-CoA <=> (2R)-Ethylmalonyl-CoA (R09979, EC 5.1.99.1). Catalysed by methylmalonyl-CoA/ethylmalonyl-CoA epimerase: mce.
* Glycine => L-Serine. 5,10-Methylenetetrahydrofolate + Glycine + H2O <=> Tetrahydrofolate + L-Serine (R00945, EC 2.1.2.1). Catalysed by glycine hydroxymethyltransferase: glyA (CHH17_03555).
* Coenzyme M 7-mercaptoheptanoylthreonine-phosphate heterodisulfide => Coenzyme B + Coenzyme M. Coenzyme M 7-mercaptoheptanoylthreonine-phosphate heterodisulfide + Dihydromethanophenazine <=> Coenzyme B + Coenzyme M + Methanophenazine (R04540, EC 1.8.98.1). Catalysed by heterodisulfide reductase subunit D: CHH17_09030.
* Acetate => Acetyl-CoA. ATP + Acetate + CoA <=> AMP + Diphosphate + Acetyl-CoA (R00235, EC 6.2.1.1). Catalysed by acetyl-CoA synthetase: acs (CHH17_16650).
* 10-Formyltetrahydrofolate => 5,10-Methenyltetrahydrofolate. 5,10-Methenyltetrahydrofolate + H2O <=> 10-Formyltetrahydrofolate + H+ (R01655, EC 3.5.4.9). Catalysed by methylenetetrahydrofolate dehydrogenase (NADP+) / methenyltetrahydrofolate cyclohydrolase: CHH17_09705.
* 5,10-Methenyltetrahydrofolate => 5,10-Methylenetetrahydrofolate. 5,10-Methylenetetrahydrofolate + NADP+ <=> 5,10-Methenyltetrahydrofolate + NADPH (R01220, EC 1.5.1.5). Catalysed by methylenetetrahydrofolate dehydrogenase (NADP+) / methenyltetrahydrofolate cyclohydrolase: CHH17_09705.
* 5,10-Methylenetetrahydrofolate => 5-Methyltetrahydrofolate. 5-Methyltetrahydrofolate + NAD+ <=> 5,10-Methylenetetrahydrofolate + NADH + H+ (R07168, EC 1.5.1.54). Catalysed by methylenetetrahydrofolate reductase (NADH): metF (CHH17_19260).
* Oxaloacetate => Phosphoenolpyruvate. ATP + Oxaloacetate <=> ADP + Phosphoenolpyruvate + CO2 (R00341, EC 4.1.1.49). Catalysed by phosphoenolpyruvate carboxykinase (ATP): pckA (CHH17_07585), pckA (CHH17_12830).
* (S)-Malate <=> Pyruvate + CO2. (S)-Malate + NADP+ <=> Pyruvate + CO2 + NADPH + H+ (R00216, EC 1.1.1.40). Catalysed by malate dehydrogenase (oxaloacetate-decarboxylating)(NADP+): CHH17_00370.
* D-Ribose 5-phosphate <=> 5-Phospho-alpha-D-ribose 1-diphosphate. ATP + D-Ribose 5-phosphate <=> AMP + 5-Phospho-alpha-D-ribose 1-diphosphate (R01049, EC 2.7.6.1). Catalysed by ribose-phosphate pyrophosphokinase: CHH17_16420.
* (Z)-But-2-ene-1,2,3-tricarboxylate <=> (2S,3R)-3-Hydroxybutane-1,2,3-tricarboxylate. (2S,3R)-3-Hydroxybutane-1,2,3-tricarboxylate <=> (Z)-But-2-ene-1,2,3-tricarboxylate + H2O (R04425, EC 4.2.1.99). Catalysed by aconitate hydratase A / 2-methylisocitrate dehydratase: CHH17_15500.
* Pyruvate => Acetyl-CoA. Pyruvate + CoA + NAD+ <=> Acetyl-CoA + CO2 + NADH + H+ (R00209, EC 1.2.1.104). Catalysed by pyruvate dehydrogenase E1 component subunit alpha: pdhA (CHH17_05115); pyruvate dehydrogenase E1 component subunit beta: CHH17_14350; dihydrolipoyl dehydrogenase: lpdA, CHH17_09695; pyruvate dehydrogenase E2 component (dihydrolipoyllysine-residue acetyltransferase): CHH17_05120.
* (S)-3-Hydroxybutanoyl-CoA <=> Acetoacetyl-CoA. (S)-3-Hydroxybutanoyl-CoA + NADP+ <=> Acetoacetyl-CoA + NADPH + H+ (R01976, EC 1.1.1.157). Catalysed by 3-hydroxybutyryl-CoA dehydrogenase: CHH17_03280, CHH17_05515.
* 2-Oxoglutarate => Succinyl-CoA. 2-Oxoglutarate + CoA + NAD+ <=> Succinyl-CoA + CO2 + NADH + H+ (R08549, EC 1.2.1.105). Catalysed by 2-oxoglutarate dehydrogenase E1 component: CHH17_17575; dihydrolipoyl dehydrogenase: lpdA, CHH17_09695; 2-oxoglutarate dehydrogenase E2 component (dihydrolipoamide succinyltransferase): CHH17_04635, CHH17_17570.
* alpha-D-Glucose 6-phosphate <=> beta-D-Fructose 6-phosphate (R02740, EC 5.3.1.9). Catalysed by glucose/mannose-6-phosphate isomerase: CHH17_18765.

## Modules complete in this genome
* Citrate cycle, first carbon oxidation, oxaloacetate => 2-oxoglutarate (M00010)
* Citrate cycle, second carbon oxidation, 2-oxoglutarate => oxaloacetate (M00011)
* Glycolysis, core module involving three-carbon compounds (M00002)
* PRPP biosynthesis, ribose-5P => PRPP (M00005)
* Glycolysis (Embden-Meyerhof pathway), glucose => pyruvate (M00001)
* Pentose phosphate pathway, non-oxidative phase, fructose-6P => ribose-5P (M00007)
* Citrate cycle (TCA cycle, Krebs cycle) (M00009)
* Glycine cleavage system (M00621)
* Pyruvate oxidation, pyruvate => acetyl-CoA (M00307)
